ModelinRefCondition_fprica (SystemsBioinformatics/cbmpy): Riboflavin metabolism
Organism: an organism or community that the file does not name
3 reactions.
The model file names no subsystems; reactions are grouped by the subsystem or pathway that their identifiers have in BiGG, VMH, KEGG or MetaCyc, so a group may be only a fragment of its pathway.

1. acid phosphatase (FMN) (ACP1_FMN), EC 3.1.3.102, 3.1.3.2
   H2O + FMN => Phosphate + Riboflavin  (cytosol)

2. GTP cyclohydrolase II (GTPCII)
   3 H2O + GTP => 2 H+ + Diphosphate + Formate + 2,5-Diamino-6-hydroxy-4-(5'-phosphoribosylamino)-pyrimidine  (cytosol)

3. diaminohydroxyphosphoribosylaminopyrimidine deaminase (DHPPDA)
   H+ + H2O + 2,5-Diamino-6-hydroxy-4-(5'-phosphoribosylamino)-pyrimidine => Ammonium + 5-Amino-6-(5'-phosphoribosylamino)uracil  (cytosol)